AGORA2 Campylobacter coli 317 04: Glycerophospholipid metabolism (part 1 of 2)
Organism: Campylobacter coli 317 04
139 reactions and 37 genes.

- S-Adenosyl-L-homocysteine + H2O → Adenine + S-Ribosyl-L-homocysteine in the cytosol. S-adenosylhomocysteine nucleosidase (EC 3.2.2.9), no gene assigned.
- 14-methyl-hexa-decanoyl-ACP + CoA ⇌ acyl carrier protein + fa12coa,Anteiso-C17:0 CoA Anteisoheptadecanoyl-CoA in the cytosol. 14-methyl-hexa-decanoyl-ACP[acyl-carrier-protein] transferase (EC 2.3.1.180), encoded by WP_002825011.1 or CCO71_RS01540. MetaNetX MNXR53361.
- 2-methylbutanoyl-CoA(4-) + acyl carrier protein ⇌ 2-methylbutanoyl-ACP,2-methylbutyryl-ACP + CoA in the cytosol. 2-methylbutanoyl-CoA[acyl-carrier-protein] transferase (EC 2.3.1.180), encoded by WP_002825011.1 or CCO71_RS01540. MetaNetX MNXR53357.
- 12-methyl-tetra-decanoyl-ACP + CoA ⇌ acyl carrier protein + fa4coa,Anteiso-C15:0 CoA Anteisopentadecanoyl-CoA in the cytosol. 12-methyl-tetra-decanoyl-ACP[acyl-carrier-protein] transferase (EC 2.3.1.180), encoded by WP_002825011.1 or CCO71_RS01540. MetaNetX MNXR53360.
- acyl carrier protein + isobutyryl-CoA(4-) ⇌ 2-methylpropionyl-ACP,isobutyryl-ACP + CoA in the cytosol. 2-methylpropionyl-CoA[acyl-carrier-protein] transferase (EC 2.3.1.180), encoded by CCO71_RS01540 or WP_002825011.1. MetaNetX MNXR53359.
- 14-methyl-pentadecanoyl-ACP + CoA ⇌ acyl carrier protein + fa6coa,Iso-C16:0 CoA Isohexadecanoyl-CoA in the cytosol. 14-methyl-pentadecanoyl-ACP[acyl-carrier-protein] transferase (EC 2.3.1.180), encoded by WP_002825011.1 or CCO71_RS01540. MetaNetX MNXR53365.
- 15-methyl-hexa-decanoyl-ACP + CoA ⇌ acyl carrier protein + fa11coa, Iso-C17:0 CoA Isoheptadecanoyl-CoA in the cytosol. 15-methyl-hexa-decanoyl-ACP[acyl-carrier-protein] transferase (EC 2.3.1.180), encoded by CCO71_RS01540 or WP_002825011.1. MetaNetX MNXR53363.
- 13-methyl-tetra-decanoyl-ACP + CoA ⇌ acyl carrier protein + fa3coa,Iso-C15:0 CoA Isopentadecanoyl-CoA in the cytosol. 13-methyl-tetra-decanoyl-ACP[acyl-carrier-protein] transferase (EC 2.3.1.180), encoded by CCO71_RS01540 or WP_002825011.1. MetaNetX MNXR53362.
- 12-methyl-tridecanoyl-ACP + CoA ⇌ acyl carrier protein + fa1coa,Iso-C14:0 CoA Isotetradecanoyl-CoA in the cytosol. 12-methyl-tridecanoyl-ACP[acyl-carrier-protein] transferase (EC 2.3.1.180), encoded by WP_002825011.1 or CCO71_RS01540. MetaNetX MNXR53364.
- acyl carrier protein + Isovaleryl-CoA ⇌ 3-methylbutanoyl-ACP,isovaleryl-ACP + CoA in the cytosol. 3-methylbutanoyl-CoA[acyl-carrier-protein] transferase (EC 2.3.1.180), encoded by CCO71_RS01540 or WP_002825011.1. MetaNetX MNXR53358.
- acyl carrier protein + Malonyl-CoA → CoA + Malonyl-[acyl-carrier protein] in the cytosol. Malonyl CoAacyl carrier protein S malonyltransferase, encoded by CCO71_RS01540 or WP_002825011.1.
- CoA + Palmitoyl-ACP (n-C16:0ACP) ⇌ acyl carrier protein + Palmitoyl-CoA (n-C16:0CoA) in the cytosol. hexadecanoyl-ACP[acyl-carrier-protein] transferase (EC 2.3.1.180), encoded by CCO71_RS01540 or WP_002825011.1. MetaNetX MNXR78083.
- CoA + Octadecanoyl-ACP (n-C18:0ACP) ⇌ acyl carrier protein + Stearoyl-CoA (n-C18:0CoA) in the cytosol. stearyl-ACP[acyl-carrier-protein] transferase (EC 2.3.1.180), encoded by WP_002825011.1 or CCO71_RS01540. MetaNetX MNXR53368.
- CoA + Myristoyl-ACP (n-C14:0ACP) ⇌ acyl carrier protein + Tetradecanoyl-CoA (n-C14:0CoA) in the cytosol. tetradecanoyl-ACP[acyl-carrier-protein] transferase (EC 2.3.1.180), encoded by CCO71_RS01540 or WP_002825011.1. MetaNetX MNXR53366.
- 1-tetradecanoyl-sn-glycerol 3-phosphate + Tetradecanoyl-CoA (n-C14:0CoA) → CoA + 1,2-ditetradecanoyl-sn-glycerol 3-phosphate in the cytosol. myristoyl-1-acylglycerol-3-phosphate O-acyltransferase (EC 2.3.1.51), encoded by CCO71_RS02080 or WP_025398771.1. MetaNetX MNXR94333.
- CTP + H+ + 1,2-ditetradecanoyl-sn-glycerol 3-phosphate → CDP-1,2-ditetradecanoylglycerol + Diphosphate in the cytosol. CDP-diacylglycerol synthetase (n-C14:0) (EC 2.7.7.41), encoded by WP_002825238.1 or CCO71_RS02940. MetaNetX MNXR82152.
- CDP-1,2-ditetradecanoylglycerol + Glycerol 3-phosphate → CMP + H+ + Phosphatidylglycerophosphate (ditetradecanoyl, n-C14:0) in the cytosol. Phosphatidylglycerol synthase (n-C14:0) (EC 2.7.8.5), encoded by pgsA [WP_002777068.1] or CCO71_RS00970. MetaNetX MNXR69693.
- H2O + Phosphatidylglycerophosphate (ditetradecanoyl, n-C14:0) → Phosphatidylglycerol (ditetradecanoyl, n-C14:0) + phosphate in the cytosol. phosphatidylglycerol phosphate phosphatase (n-C14:0) (EC 3.1.3.27), encoded by FOC43_RS08120 [WP_002779527.1] or CCO71_RS01275. MetaNetX MNXR94243.
- CDP-1,2-ditetradecanoylglycerol + L-serine → CMP + H+ + phosphatidylserine (ditetradecanoyl, n-C14:0) in the cytosol. Phosphatidylserine syntase (n-C14:0) (EC 2.7.8.8), encoded by WP_002826107.1 or CCO71_RS06805. MetaNetX MNXR69813.
- H+ + phosphatidylserine (ditetradecanoyl, n-C14:0) → CO2 + phosphatidylethanolamine (ditetradecanoyl, n-C14:0) in the cytosol. Phosphatidylserine decarboxylase (n-C14:0) (EC 4.1.1.65), encoded by WP_002793828.1 or CCO71_RS04775. MetaNetX MNXR69802.
- 1-octadecanoyl-sn-glycerol 3-phosphate + Stearoyl-CoA (n-C18:0CoA) → CoA + 1,2-dioctadecanoyl-sn-glycerol 3-phosphate in the cytosol. stearoyl-1-acylglycerol-3-phosphate O-acyltransferase (EC 2.3.1.51), encoded by WP_025398771.1 or CCO71_RS02080. MetaNetX MNXR94334.
- CTP + H+ + 1,2-dioctadecanoyl-sn-glycerol 3-phosphate → CDP-1,2-dioctadecanoylglycerol + Diphosphate in the cytosol. CDP-diacylglycerol synthetase (n-C18:0) (EC 2.7.7.41), encoded by WP_002825238.1 or CCO71_RS02940. MetaNetX MNXR82154.
- CDP-1,2-dioctadecanoylglycerol + Glycerol 3-phosphate → CMP + H+ + Phosphatidylglycerophosphate (dioctadecanoyl, n-C18:0) in the cytosol. Phosphatidylglycerol synthase (n-C18:0) (EC 2.7.8.5), encoded by CCO71_RS00970 or pgsA [WP_002777068.1]. MetaNetX MNXR69698.
- H2O + Phosphatidylglycerophosphate (dioctadecanoyl, n-C18:0) → Phosphatidylglycerol (dioctadecanoyl, n-C18:0) + phosphate in the cytosol. phosphatidylglycerol phosphate phosphatase (n-C18:0) (EC 3.1.3.27), encoded by FOC43_RS08120 [WP_002779527.1] or CCO71_RS01275. MetaNetX MNXR69686.
- 2 Phosphatidylglycerol (dioctadecanoyl, n-C18:0) ⇌ cardiolipin (tetraoctadecanoyl, n-C18:0) + Glycerol in the cytosol. stearoyl-cardiolipin synthase (EC 2.7.8.-), no gene assigned. MetaNetX MNXR80555.
- 2 Phosphatidylglycerol (14-methyl-hexadecanoyl, anteiso-C17) ⇌ cardiolipin (14-methyl-hexadecanoyl, anteiso-C17) + Glycerol in the cytosol. anteisoheptadecanoyl-cardiolipin synthase (EC 2.7.8.-), no gene assigned. MetaNetX MNXR80557.
- 2 Phosphatidylglycerol (15-methyl-hexadecanoyl, iso-C17) ⇌ cardiolipin (15-methyl-hexadecanoyl, iso-C17) + Glycerol in the cytosol. isoheptadecanoyl-cardiolipin synthase (EC 2.7.8.-), no gene assigned. MetaNetX MNXR80556.
- CDP-1,2-dioctadecanoylglycerol + L-serine → CMP + H+ + phosphatidylserine (dioctadecanoyl, n-C18:0) in the cytosol. Phosphatidylserine syntase (n-C18:0) (EC 2.7.8.8), encoded by WP_002826107.1 or CCO71_RS06805. MetaNetX MNXR69817.
- H+ + phosphatidylserine (dioctadecanoyl, n-C18:0) → CO2 + phosphatidylethanolamine (dioctadecanoyl, n-C18:0) in the cytosol. Phosphatidylserine decarboxylase (n-C18:0) (EC 4.1.1.65), encoded by WP_002793828.1 or CCO71_RS04775. MetaNetX MNXR69806.
- 1-hexadecanoyl-sn-glycerol 3-phosphate + Palmitoyl-CoA (n-C16:0CoA) → CoA + 1,2-dihexadecanoyl-sn-glycerol 3-phosphate in the cytosol. palmitoyl-1-acylglycerol-3-phosphate O-acyltransferase (EC 2.3.1.51), encoded by WP_025398771.1 or CCO71_RS02080. MetaNetX MNXR94332.
- CTP + H+ + 1,2-dihexadecanoyl-sn-glycerol 3-phosphate → CDP-1,2-dihexadecanoylglycerol + Diphosphate in the cytosol. CDP-diacylglycerol synthetase (n-C16:0) (EC 2.7.7.41), encoded by WP_002825238.1 or CCO71_RS02940. MetaNetX MNXR82153.
- CDP-1,2-dihexadecanoylglycerol + Glycerol 3-phosphate → CMP + H+ + Phosphatidylglycerophosphate (dihexadecanoyl, n-C16:0) in the cytosol. Phosphatidylglycerol synthase (n-C16:0) (EC 2.7.8.5), encoded by CCO71_RS00970 or pgsA [WP_002777068.1]. MetaNetX MNXR69695.
- H2O + Phosphatidylglycerophosphate (dihexadecanoyl, n-C16:0) → Phosphatidylglycerol (dihexadecanoyl, n-C16:0) + phosphate in the cytosol. phosphatidylglycerol phosphate phosphatase (n-C16:0) (EC 3.1.3.27), encoded by FOC43_RS08120 [WP_002779527.1] or CCO71_RS01275. MetaNetX MNXR69683.
- CDP-1,2-dihexadecanoylglycerol + L-serine → CMP + H+ + phosphatidylserine (dihexadecanoyl, n-C16:0) in the cytosol. Phosphatidylserine syntase (n-C16:0) (EC 2.7.8.8), encoded by WP_002826107.1 or CCO71_RS06805. MetaNetX MNXR69815.
- H+ + phosphatidylserine (dihexadecanoyl, n-C16:0) → CO2 + phosphatidylethanolamine (dihexadecanoyl, n-C16:0) in the cytosol. Phosphatidylserine decarboxylase (n-C16:0) (EC 4.1.1.65), encoded by WP_002793828.1 or CCO71_RS04775. MetaNetX MNXR69804.
- 1-isotetradecanoyl-sn-glycerol 3-phosphate (12-methyl-tridecanoyl, iso-C14) + fa1coa,Iso-C14:0 CoA Isotetradecanoyl-CoA → CoA + H+ + 1,2-diisotetradecanoyl-sn-glycerol 3-phosphate (12-methyl-tridecanoyl, iso-C14) in the cytosol. isotetradecanoyl-1-acylglycerol-3-phosphate O-acyltransferase (EC 2.3.1.51), encoded by WP_025398771.1 or CCO71_RS02080. MetaNetX MNXR28673.
- CTP + H+ + 1,2-diisotetradecanoyl-sn-glycerol 3-phosphate (12-methyl-tridecanoyl, iso-C14) → CDP-1,2-diisotetradecanoylglycerol (12-methyl-tridecanoyl, iso-C14) + Diphosphate in the cytosol. isotetradecanoyl-phosphatidate cytidylyltransferase (EC 2.7.7.41), encoded by CCO71_RS02940 or WP_002825238.1. MetaNetX MNXR80503.
- CDP-1,2-diisotetradecanoylglycerol (12-methyl-tridecanoyl, iso-C14) + Glycerol 3-phosphate → CMP + H+ + Phosphatidylglycerophosphate (12-methyltridecanoyl, iso-C14) in the cytosol. isotetradecanoyl-CDPdiacylglycerolsn-glycerol-3-phosphate 3-phosphatidyltransferase (EC 2.7.8.5), encoded by CCO71_RS00970 or pgsA [WP_002777068.1]. MetaNetX MNXR28718.
- H2O + Phosphatidylglycerophosphate (12-methyltridecanoyl, iso-C14) → Phosphatidylglycerol (12-methyltridecanoyl, iso-C14) + phosphate in the cytosol. isotetradecanoyl-Phosphatidylglycerophosphate phosphohydrolase (EC 3.1.3.27), encoded by FOC43_RS08120 [WP_002779527.1] or CCO71_RS01275. MetaNetX MNXR28724.
- CDP-1,2-diisotetradecanoylglycerol (12-methyl-tridecanoyl, iso-C14) + L-serine → CMP + H+ + Phosphatidylserine (12-methyl-tridecanoyl, iso-C14) in the cytosol. isotetradecanoyl-CDPdiacylglycerol-serine O-phosphatidyltransferase (EC 2.7.8.8), encoded by WP_002826107.1 or CCO71_RS06805. MetaNetX MNXR28685.
- H+ + Phosphatidylserine (12-methyl-tridecanoyl, iso-C14) → CO2 + Phosphatidylethanolamine (12-methyl-tridecanoyl, iso-C14) in the cytosol. isotetradecanoyl-phosphatidylserine decarboxylase (EC 4.1.1.65), encoded by CCO71_RS04775 or WP_002793828.1. MetaNetX MNXR28691.
- Glycerol 3-phosphate + H+ + fa1coa,Iso-C14:0 CoA Isotetradecanoyl-CoA → 1-isotetradecanoyl-sn-glycerol 3-phosphate (12-methyl-tridecanoyl, iso-C14) + CoA in the cytosol. isotetradecanoyl-glycerol-3-phosphate O-acyltransferase (EC 2.3.1.15), encoded by plsY [WP_002778250.1] or (CCO71_RS00445 and CCO71_RS00305). MetaNetX MNXR28664.
- 1-isopentadecanoyl-sn-glycerol 3-phosphate (13-methyl-tetradecanoyl, iso-C15) + fa3coa,Iso-C15:0 CoA Isopentadecanoyl-CoA → CoA + H+ + 1,2-diisopentadecanoyl-sn-glycerol 3-phosphate (13-methyl-tetradecanoyl, iso-C15) in the cytosol. isopentadecanoyl-1-acylglycerol-3-phosphate O-acyltransferase (EC 2.3.1.51), encoded by CCO71_RS02080 or WP_025398771.1. MetaNetX MNXR28674.
- CTP + H+ + 1,2-diisopentadecanoyl-sn-glycerol 3-phosphate (13-methyl-tetradecanoyl, iso-C15) → CDP-1,2-diisopentadecanoylglycerol (13-methyl-tetradecanoyl, iso-C15) + Diphosphate in the cytosol. isopentadecanoyl-phosphatidate cytidylyltransferase (EC 2.7.7.41), encoded by WP_002825238.1 or CCO71_RS02940. MetaNetX MNXR80504.
- CDP-1,2-diisopentadecanoylglycerol (13-methyl-tetradecanoyl, iso-C15) + Glycerol 3-phosphate → CMP + H+ + Phosphatidylglycerophosphate (13-methyltetradecanoyl, iso-C15) in the cytosol. isopentadecanoyl-CDPdiacylglycerolsn-glycerol-3-phosphate 3-phosphatidyltransferase (EC 2.7.8.5), encoded by pgsA [WP_002777068.1] or CCO71_RS00970. MetaNetX MNXR28719.
- H2O + Phosphatidylglycerophosphate (13-methyltetradecanoyl, iso-C15) → Phosphatidylglycerol (13-methyltetradecanoyl, iso-C15) + phosphate in the cytosol. isopentadecanoyl-Phosphatidylglycerophosphate phosphohydrolase (EC 3.1.3.27), encoded by FOC43_RS08120 [WP_002779527.1] or CCO71_RS01275. MetaNetX MNXR28725.
- CDP-1,2-diisopentadecanoylglycerol (13-methyl-tetradecanoyl, iso-C15) + L-serine → CMP + H+ + Phosphatidylserine (13-methyl-tetradecanoyl, iso-C15) in the cytosol. isopentadecanoyl-CDPdiacylglycerol-serine O-phosphatidyltransferase (EC 2.7.8.8), encoded by CCO71_RS06805 or WP_002826107.1. MetaNetX MNXR28686.
- H+ + Phosphatidylserine (13-methyl-tetradecanoyl, iso-C15) → CO2 + Phosphatidylethanolamine (13-methyl-tetradecanoyl, iso-C15) in the cytosol. isopentadecanoyl-phosphatidylserine decarboxylase (EC 4.1.1.65), encoded by WP_002793828.1 or CCO71_RS04775. MetaNetX MNXR28692.
- Glycerol 3-phosphate + H+ + fa3coa,Iso-C15:0 CoA Isopentadecanoyl-CoA → 1-isopentadecanoyl-sn-glycerol 3-phosphate (13-methyl-tetradecanoyl, iso-C15) + CoA in the cytosol. isopentadecanoyl-glycerol-3-phosphate O-acyltransferase (EC 2.3.1.15), encoded by plsY [WP_002778250.1] or (CCO71_RS00445 and CCO71_RS00305). MetaNetX MNXR28665.
- 1-isoheptadecanoyl-sn-glycerol 3-phosphate (15-methyl-hexadecanoyl, iso-C17) + fa11coa, Iso-C17:0 CoA Isoheptadecanoyl-CoA → CoA + 1,2-diisoheptadecanoyl-sn-glycerol 3-phosphate (15-methyl-hexadecanoyl, iso-C17) in the cytosol. isoheptadecanoyl-1-acylglycerol-3-phosphate O-acyltransferase (EC 2.3.1.51), encoded by CCO71_RS02080 or WP_025398771.1. MetaNetX MNXR28672.
- CTP + H+ + 1,2-diisoheptadecanoyl-sn-glycerol 3-phosphate (15-methyl-hexadecanoyl, iso-C17) → CDP-1,2-diisoheptadecanoylglycerol (15-methyl-hexadecanoyl, iso-C17) + Diphosphate in the cytosol. isoheptadecanoyl-phosphatidate cytidylyltransferase (EC 2.7.7.41), encoded by CCO71_RS02940 or WP_002825238.1. MetaNetX MNXR80501.
- CDP-1,2-diisoheptadecanoylglycerol (15-methyl-hexadecanoyl, iso-C17) + Glycerol 3-phosphate → CMP + H+ + Phosphatidylglycerophosphate (15-methyl-hexadecanoyl, iso-C17) in the cytosol. isoheptadecanoyl-CDPdiacylglycerolsn-glycerol-3-phosphate 3-phosphatidyltransferase (EC 2.7.8.5), encoded by pgsA [WP_002777068.1] or CCO71_RS00970. MetaNetX MNXR28716.
- H2O + Phosphatidylglycerophosphate (15-methyl-hexadecanoyl, iso-C17) → Phosphatidylglycerol (15-methyl-hexadecanoyl, iso-C17) + phosphate in the cytosol. isoheptadecanoyl-Phosphatidylglycerophosphate phosphohydrolase (EC 3.1.3.27), encoded by FOC43_RS08120 [WP_002779527.1] or CCO71_RS01275. MetaNetX MNXR28722.
- CDP-1,2-diisoheptadecanoylglycerol (15-methyl-hexadecanoyl, iso-C17) + L-serine → CMP + H+ + Phosphatidylserine (15-methyl-hexadecanoyl, iso-C17) in the cytosol. isoheptadecanoyl-CDPdiacylglycerol-serine O-phosphatidyltransferase (EC 2.7.8.8), encoded by CCO71_RS06805 or WP_002826107.1. MetaNetX MNXR28683.
- H+ + Phosphatidylserine (15-methyl-hexadecanoyl, iso-C17) → CO2 + Phosphatidylethanolamine (15-methyl-hexadecanoyl, iso-C17) in the cytosol. isoheptadecanoyl-phosphatidylserine decarboxylase (EC 4.1.1.65), encoded by WP_002793828.1 or CCO71_RS04775. MetaNetX MNXR28689.
- Glycerol 3-phosphate + fa11coa, Iso-C17:0 CoA Isoheptadecanoyl-CoA → 1-isoheptadecanoyl-sn-glycerol 3-phosphate (15-methyl-hexadecanoyl, iso-C17) + CoA in the cytosol. isoheptadecanoyl-glycerol-3-phosphate O-acyltransferase (EC 2.3.1.15), encoded by plsY [WP_002778250.1] or (CCO71_RS00305 and CCO71_RS00445). MetaNetX MNXR28662.
- 1-isohexadecanoyl-sn-glycerol 3-phosphate (14-methyl-pentadecanoyl, iso-C16) + fa6coa,Iso-C16:0 CoA Isohexadecanoyl-CoA → CoA + H+ + 1,2-diisohexadecanoyl-sn-glycerol 3-phosphate (14-methyl-pentadecanoyl, iso-C16) in the cytosol. isohexadecanoyl-1-acylglycerol-3-phosphate O-acyltransferase (EC 2.3.1.51), encoded by CCO71_RS02080 or WP_025398771.1. MetaNetX MNXR28676.
- CTP + H+ + 1,2-diisohexadecanoyl-sn-glycerol 3-phosphate (14-methyl-pentadecanoyl, iso-C16) → CDP-1,2-diisohexadecanoylglycerol (14-methyl-pentadecanoyl, iso-C16) + Diphosphate in the cytosol. isohexadecanoyl-phosphatidate cytidylyltransferase (EC 2.7.7.41), encoded by WP_002825238.1 or CCO71_RS02940. MetaNetX MNXR80506.
- CDP-1,2-diisohexadecanoylglycerol (14-methyl-pentadecanoyl, iso-C16) + Glycerol 3-phosphate → CMP + H+ + Phosphatidylglycerophosphate (14-methylpentadecanoyl, iso-C16) in the cytosol. isohexadecanoyl-CDPdiacylglycerolsn-glycerol-3-phosphate 3-phosphatidyltransferase (EC 2.7.8.5), encoded by CCO71_RS00970 or pgsA [WP_002777068.1]. MetaNetX MNXR28721.
- H2O + Phosphatidylglycerophosphate (14-methylpentadecanoyl, iso-C16) → Phosphatidylglycerol (14-methylpentadecanoyl, iso-C16) + phosphate in the cytosol. isohexadecanoyl-Phosphatidylglycerophosphate phosphohydrolase (EC 3.1.3.27), encoded by FOC43_RS08120 [WP_002779527.1] or CCO71_RS01275. MetaNetX MNXR28727.
- CDP-1,2-diisohexadecanoylglycerol (14-methyl-pentadecanoyl, iso-C16) + L-serine → CMP + H+ + Phosphatidylserine (14-methyl-pentadecanoyl, iso-C16) in the cytosol. isohexadecanoyl-CDPdiacylglycerol-serine O-phosphatidyltransferase (EC 2.7.8.8), encoded by WP_002826107.1 or CCO71_RS06805. MetaNetX MNXR28688.
- H+ + Phosphatidylserine (14-methyl-pentadecanoyl, iso-C16) → CO2 + Phosphatidylethanolamine (14-methyl-pentadecanoyl, iso-C16) in the cytosol. isohexadecanoyl-phosphatidylserine decarboxylase (EC 4.1.1.65), encoded by WP_002793828.1 or CCO71_RS04775. MetaNetX MNXR28694.
- Glycerol 3-phosphate + H+ + fa6coa,Iso-C16:0 CoA Isohexadecanoyl-CoA → 1-isohexadecanoyl-sn-glycerol 3-phosphate (14-methyl-pentadecanoyl, iso-C16) + CoA in the cytosol. isohexadecanoyl-glycerol-3-phosphate O-acyltransferase (EC 2.3.1.15), encoded by plsY [WP_002778250.1] or (CCO71_RS00445 and CCO71_RS00305). MetaNetX MNXR28667.
- 1-anteisopentadecanoyl-sn-glycerol 3-phosphate (12-methyl-tetradecanoyl, anteiso-C15) + fa4coa,Anteiso-C15:0 CoA Anteisopentadecanoyl-CoA → CoA + H+ + 1,2-dianteisopentadecanoyl-sn-glycerol 3-phosphate (12-methyl-tetradecanoyl, anteiso-C15) in the cytosol. anteisopentadecanoyl-1-acylglycerol-3-phosphate O-acyltransferase (EC 2.3.1.51), encoded by CCO71_RS02080 or WP_025398771.1. MetaNetX MNXR28675.
- CTP + H+ + 1,2-dianteisopentadecanoyl-sn-glycerol 3-phosphate (12-methyl-tetradecanoyl, anteiso-C15) → CDP-1,2-dianteisopentadecanoylglycerol (12-methyl-tetradecanoyl, anteiso-C15) + Diphosphate in the cytosol. anteisopentadecanoyl-phosphatidate cytidylyltransferase (EC 2.7.7.41), encoded by CCO71_RS02940 or WP_002825238.1. MetaNetX MNXR80505.
- CDP-1,2-dianteisopentadecanoylglycerol (12-methyl-tetradecanoyl, anteiso-C15) + Glycerol 3-phosphate → CMP + H+ + Phosphatidylglycerophosphate (12-methyl-tetradecanoyl, anteiso-C15) in the cytosol. anteisopentadecanoyl-CDPdiacylglycerolsn-glycerol-3-phosphate 3-phosphatidyltransferase (EC 2.7.8.5), encoded by CCO71_RS00970 or pgsA [WP_002777068.1]. MetaNetX MNXR28720.
- H2O + Phosphatidylglycerophosphate (12-methyl-tetradecanoyl, anteiso-C15) → Phosphatidylglycerol (12-methyl-tetradecanoyl, anteiso-C15) + phosphate in the cytosol. anteisopentadecanoyl-Phosphatidylglycerophosphate phosphohydrolase (EC 3.1.3.27), encoded by CCO71_RS01275 or FOC43_RS08120 [WP_002779527.1]. MetaNetX MNXR28726.